AGORA2 Helicobacter pylori GAM118Bi: Alanine and aspartate metabolism
Organism: Helicobacter pylori GAM118Bi
9 reactions and 9 genes.
Reactions are grouped by the subsystem they have in other AGORA2 strains.

1. L-alanine dehydrogenase, EC 1.4.1.1
   L-alanine + Water + Nicotinamide adenine dinucleotide → proton + Nicotinamide adenine dinucleotide - reduced + Ammonium + Pyruvate  (cytoplasm)
   Genes: 1159027.3.1432.peg

2. Alanine Racemase, EC 5.1.1.1
   L-alanine ⇌ D-alanine  (cytoplasm)
   Genes: 1159027.3.12.peg

3. D-alanine--D-alanine ligase (EC 6.3.2.4)
   2 D-alanine + ATP → ADP + D-Alanyl-D-alanine + proton + hydrogenphosphate  (cytoplasm)

4. D-Amino acid dehydrogenase, EC 1.4.99.1
   D-alanine + Flavin adenine dinucleotide oxidized + Water → Flavin adenine dinucleotide reduced + Ammonium + Pyruvate  (cytoplasm)
   Genes: HMPREF1399_RS06095

5. Argininosuccinate Lyase, EC 4.3.2.1
   N(omega)-(L-Arginino)succinate ⇌ L-arginine + Fumarate  (cytoplasm)
   Genes: 1159027.3.141_25.peg

6. L Aspartate ammonia ligase ADP forming, irreversible
   L-aspartate + ATP + Ammonium → ADP + L-asparagine + proton + hydrogenphosphate  (cytoplasm)
   Genes: WP_001936255.1

7. L-Asparagine Amidohydrolase / Cyanoamino Acid Metabolism / Nitrogen Metabolism Ec:3.5.1.1 Ec:3.5.1.38
   L-asparagine + Water → L-aspartate + Ammonium  (cytoplasm)
   Genes: 1159027.3.292_15.peg

8. L-aspartase, EC 4.3.1.1
   L-aspartate → Fumarate + Ammonium  (cytoplasm)
   Genes: WP_001217501.1 or HMPREF1399_RS06335

9. Aspartate Transaminase, EC 2.6.1.1
   2-Oxoglutarate + L-aspartate ⇌ L-glutamate + Oxaloacetate  (cytoplasm)
   Genes: 1159027.3.519.peg

Genes: 1159027.3.1432.peg, 1159027.3.12.peg, 1159027.3.141_25.peg, WP_001936255.1, WP_001217501.1, HMPREF1399_RS06335, 1159027.3.519.peg, HMPREF1399_RS06095, 1159027.3.292_15.peg